# Cardiolipin Biosynthesis CL(10:0/15:0/18:2(9Z,11Z)/21:0) (SMP0177890)

Organism: Homo sapiens
Category: Metabolic

## Description
Cardiolipin (CL) is an important component of the inner mitochondrial membrane where it constitutes about 20% of the total lipid composition. It is essential for the optimal function of numerous enzymes that are involved in mitochondrial energy metabolism (Wikipedia). Cardiolipin biosynthesis occurs mainly in the mitochondria, but there also exists an alternative synthesis route for CDP-diacylglycerol that takes place in the endoplasmic reticulum. This second route may supplement this pathway. All membrane-localized enzymes are coloured dark green in the image. First, dihydroxyacetone phosphate (or glycerone phosphate) from glycolysis is used by the cytosolic enzyme glycerol-3-phosphate dehydrogenase [NAD(+)] to synthesize sn-glycerol 3-phosphate. Second, the mitochondrial outer membrane enzyme glycerol-3-phosphate acyltransferase esterifies an acyl-group to the sn-1 position of sn-glycerol 3-phosphate to form 1-acyl-sn-glycerol 3-phosphate (lysophosphatidic acid or LPA). Third, the enzyme 1-acyl-sn-glycerol-3-phosphate acyltransferase converts LPA into phosphatidic acid (PA or 1,2-diacyl-sn-glycerol 3-phosphate) by esterifying an acyl-group to the sn-2 position of the glycerol backbone. PA is then transferred to the inner mitochondrial membrane to continue cardiolipin synthesis. Fourth, magnesium-dependent phosphatidate cytidylyltransferase catalyzes the conversion of PA into CDP-diacylglycerol. Fifth, CDP-diacylglycerol--glycerol-3-phosphate 3-phosphatidyltransferase synthesizes phosphatidylglycerophosphate (PGP). Sixth, phosphatidylglycerophosphatase and protein-tyrosine phosphatase dephosphorylates PGP to form phosphatidylglycerol (PG). Last, cardiolipin synthase catalyzes the synthesis of cardiolipin by transferring a phosphatidyl group from a second CDP-diacylglycerol to PG. It requires a divalent metal cation cofactor.

## References
PMID 16678169, PMID 21173190, PMID 22409430, PMID 18238778, PMID 16460752, PMID 24549054, PMID 7772607, PMID 14702039, PMID 17974005